SRR9222049.asm1 (Gibbons-Lab/2021_microbiome_course_data): Nucleotides and nucleic acids
Organism: an organism or community that the file does not name
10 reactions and 5 genes.
The model file names no subsystems; reactions are grouped by the subsystem or pathway that their identifiers have in BiGG, VMH, KEGG or MetaCyc, so a group may be only a fragment of its pathway.

1. 3  nucleotidase  guanosine 3  phosphate, EC 3.1.3.6
   Guanosine 3 phosphate + H2O <=> Guanosine + Phosphate  (cytosol)
   Genes: k141_4_21

2. Deoxycytidine kinase, EC 2.7.1.145, 2.7.1.213, 2.7.1.74
   ATP + Deoxycytidine => ADP + DCMP + H+  (cytosol)
   Genes: k141_28_38

3. NAD kinase  GTP, EC 2.7.1.23
   GTP + NAD+ => GDP + H+ + NADP+  (cytosol)
   Genes: k141_49_44

4. NAD kinase  dATP, EC 2.7.1.23
   DATP + NAD+ => DADP + H+ + NADP+  (cytosol)
   Genes: k141_49_44

5. NAD kinase  dGTP, EC 2.7.1.23
   DGTP + NAD+ => DGDP + H+ + NADP+  (cytosol)
   Genes: k141_49_44

6. NAD kinase  dCTP, EC 2.7.1.23
   DCTP + NAD+ => DCDP + H+ + NADP+  (cytosol)
   Genes: k141_49_44

7. NAD kinase  dTTP, EC 2.7.1.23
   DTTP + NAD+ => DTDP + H+ + NADP+  (cytosol)
   Genes: k141_49_44

8. Phosphoribosylformylglycinamidine synthase, EC 6.3.5.3
   ATP + N2-Formyl-N1-(5-phospho-D-ribosyl)glycinamide + L-Glutamine + H2O => ADP + 2-(Formamido)-N1-(5-phospho-D-ribosyl)acetamidine + L-Glutamate + 2 H+ + Phosphate  (cytosol)
   Genes: k141_38_14

9. Phosphoribosylaminoimidazole synthetase, EC 6.3.3.1
   ATP + 2-(Formamido)-N1-(5-phospho-D-ribosyl)acetamidine => ADP + 5-amino-1-(5-phospho-D-ribosyl)imidazole + H+ + Phosphate  (cytosol)
   Genes: k141_38_16

10. Uricase, EC 1.7.3.3
   2 H2O + O2 + Urate => Allantoin + CO2 + Hydrogen peroxide  (cytosol)

Genes: k141_4_21, k141_28_38, k141_49_44, k141_38_16, k141_38_14